1285585.0 (lanl/friendlyNets): Carbon fixation in photosynthetic organisms
Organism: Megasphaera sp. BL7
3 reactions and 6 genes.
The model file names no subsystems; reactions are grouped by the subsystem or pathway that their identifiers have in BiGG, VMH, KEGG or MetaCyc, so a group may be only a fragment of its pathway.

1. Sedoheptulose 1,7-bisphosphate D-glyceraldehyde-3-phosphate-lyase, EC 4.1.2.-, 4.1.2.13
   Sedoheptulose 1,7-bisphosphate <=> D-Erythrose4-phosphate + Glycerone-phosphate  (cytosol)
   Genes: EPP17148.1

2. D-Fructose 6-phosphate:D-glyceraldehyde-3-phosphate glycolaldehyde transferase, EC 2.2.1.1
   D-fructose-6-phosphate + Glyceraldehyde3-phosphate <=> D-Xylulose5-phosphate + D-Erythrose4-phosphate  (cytosol)
   Genes: EPP15359.1 or EPP17030.1 or EPP15358.1 or EPP17029.1 or EPP16124.1

3. D-fructose-6-phosphate D-erythrose-4-phosphate-lyase (adding phosphate, acetyl-phosphate-forming), EC 4.1.2.22
   Phosphate + 6-O-phosphonato-beta-D-fructofuranose => H2O + Acetylphosphate + D-Erythrose4-phosphate  (cytosol)